One subsystem of AGORA2 Escherichia coli 2854350, a genome-scale metabolic model of Escherichia coli 2854350, version 2.01: 3 reactions and 3 genes.

reaction | equation | compartment | EC | gene rule | PMID
2-Isopentenyl-diphosphate:ATP delta2-isopentenyltransferase | ATP + Dimethylallyl diphosphate + proton <=> Isopentenyladenosine-5-triphosphate + Diphosphate | cytosol | - | EC2854350_RS19220 or WP_000764731.1 | -
O-Acetyl-L-serine acetate-lyase (adding N6-substituted adenine) | O-Acetyl-L-serine + trans-Zeatin <=> Acetate + proton + Lupinate | cytosol | - | WP_001507768.1 | -
2-Isopentenyl-diphosphate:ADP delta2-isopentenyltransferase | ADP + Dimethylallyl diphosphate + proton <=> Isopnetenyladenosine-5-diphosphate + Diphosphate | cytosol | - | WP_000764731.1 or EC2854350_RS19220 | -

Genes: EC2854350_RS19220, WP_000764731.1, WP_001507768.1

Subsystem: Zeatin biosynthesis